Aromatic Compound degradation in an organism or community that the file does not name
Subsystem of bin.5.permissive (franciscozorrilla/metaGEM), a genome-scale metabolic model of an organism or community that the file does not name. It holds 4 reactions.
The model file names no subsystems; reactions are grouped by the subsystem or pathway that their identifiers have in BiGG, VMH, KEGG or MetaCyc, so a group may be only a fragment of its pathway.

- ATP + CoA + 4 H+ + Benzoate => AMP + Diphosphate + Benzoyl-CoA in the cytosol. Benzoate CoA ligase (EC 6.2.1.25), no gene assigned.
- CoA + 4 H+ + O-Succinylbenzoyl-CoA <=> Succinyl-CoA + Benzoyl-CoA in the cytosol. Benzoylsuccinyl-CoA thiolase, no gene assigned.
- 4-Hydroxybenzoate + Succinyl-CoA <=> Succinate + 4 hydroxybenoyl CoA in the cytosol. Succinyl:4-hydroxybenzoate CoA transferase, no gene assigned.
- 6 H+ + 4 hydroxybenoyl CoA + Ferredoxin (reduced form 4:2) => H2O + Benzoyl-CoA + Ferredoxin (oxidized form 4:2) in the cytosol. 4-hydroxybenzoylCoA reducatse, no gene assigned.